output_orthofinder_from_IAI1 (PaulineGHG/aucomana): dTDP-N-acetylthomosamine biosynthesis
Organism: an organism or community that the file does not name
4 reactions and 4 genes.

- dTTP + H+ + α-D-glucopyranose 1-phosphate => dTDP-α-D-glucose + diphosphate in the cytosol. glucose-1-phosphate thymidylyltransferase, encoded by EC042_4166.
- dTDP-α-D-glucose => H2O + dTDP-4-dehydro-6-deoxy-α-D-glucopyranose in the cytosol. dTDP-glucose 4,6-dehydratase, encoded by EC042_4165.
- dTDP-4-amino-4,6-dideoxy-α-D-galactose + 2-oxoglutarate <=> dTDP-4-dehydro-6-deoxy-α-D-glucopyranose + L-glutamate in the cytosol. TDP-4-oxo-6-deoxy-D-glucose transaminase, encoded by EC042_4168.
- dTDP-4-amino-4,6-dideoxy-α-D-galactose + acetyl-CoA => H+ + dTDP-4-acetamido-α-D-fucose + CoA in the cytosol. TDP-fucosamine acetyltransferase, encoded by EC042_4167.